A KEGG organism pathway
Organism: Olleya aquimaris (Prokaryotes > Bacteria > Bacteroidota > Olleya)
Derived from the reference map by orthology, which does not show that the pathway is active here.

Reaction sequence 1:
1) D-Ribulose 5-phosphate => D-Arabinose 5-phosphate. D-Arabinose 5-phosphate <=> D-Ribulose 5-phosphate (R01530, EC 5.3.1.13). Catalysed by arabinose-5-phosphate isomerase: DZC78_14905.
2) D-Arabinose 5-phosphate => 3-Deoxy-D-manno-octulosonate 8-phosphate. 3-Deoxy-D-manno-octulosonate 8-phosphate + Orthophosphate <=> Phosphoenolpyruvate + D-Arabinose 5-phosphate + H2O (R03254, EC 2.5.1.55). Catalysed by 2-dehydro-3-deoxyphosphooctonate aldolase (KDO 8-P synthase): DZC78_13910.
3) 3-Deoxy-D-manno-octulosonate 8-phosphate => 3-Deoxy-D-manno-octulosonate. 3-Deoxy-D-manno-octulosonate 8-phosphate + H2O <=> 3-Deoxy-D-manno-octulosonate + Orthophosphate (R03350, EC 3.1.3.45). Catalysed by 3-deoxy-D-manno-octulosonate 8-phosphate phosphatase (KDO 8-P phosphatase): DZC78_04865.
4) 3-Deoxy-D-manno-octulosonate => CMP-3-deoxy-D-manno-octulosonate. CTP + 3-Deoxy-D-manno-octulosonate <=> Diphosphate + CMP-3-deoxy-D-manno-octulosonate (R03351, EC 2.7.7.38). Catalysed by 3-deoxy-manno-octulosonate cytidylyltransferase (CMP-KDO synthetase): kdsB (DZC78_01470).

Reaction sequence 2:
1) D-Glucose 1-phosphate => dTDP-glucose. dTTP + D-Glucose 1-phosphate <=> Diphosphate + dTDP-glucose (R02328, EC 2.7.7.24). Catalysed by glucose-1-phosphate thymidylyltransferase: rfbA (DZC78_10390), DZC78_10675.
2) dTDP-glucose => dTDP-4-oxo-6-deoxy-D-glucose. dTDP-glucose <=> dTDP-4-oxo-6-deoxy-D-glucose + H2O (R06513, EC 4.2.1.46). Catalysed by dTDP-glucose 4,6-dehydratase: rfbB (DZC78_10385), DZC78_10505.
3) dTDP-4-oxo-6-deoxy-D-glucose <=> dTDP-4-dehydro-beta-L-rhamnose (R06514, EC 5.1.3.13). Catalysed by dTDP-4-dehydrorhamnose 3,5-epimerase: rfbC (DZC78_10395).
4) dTDP-4-dehydro-beta-L-rhamnose => dTDP-L-rhamnose. dTDP-L-rhamnose + NADP+ <=> dTDP-4-dehydro-beta-L-rhamnose + NADPH + H+ (R02777, EC 1.1.1.133). Catalysed by dTDP-4-dehydrorhamnose reductase: rfbD (DZC78_10400).

Reaction sequence 3:
1) UDP-N-acetyl-alpha-D-glucosamine => UDP-N-acetyl-2-amino-2-deoxy-D-glucuronate. UDP-N-acetyl-alpha-D-glucosamine + 2 NAD+ + H2O <=> UDP-N-acetyl-2-amino-2-deoxy-D-glucuronate + 2 NADH + 2 H+ (R00421, EC 1.1.1.136). Catalysed by UDP-N-acetyl-D-glucosamine/UDP-N-acetyl-D-galactosamine dehydrogenase: DZC78_08705.
2) UDP-N-acetyl-2-amino-2-deoxy-D-glucuronate <=> UDP-N-acetyl-D-galactosaminuronic acid (R08706, EC 5.1.3.45). Catalysed by UDP-N-acetylglucosamine/UDP-N-acetyl-alpha-D-glucosaminouronate 4-epimerase: DZC78_08700.
3) From the substrate of step 1: UDP-N-acetyl-alpha-D-glucosamine <=> UDP-N-acetyl-D-galactosamine (R00418, EC 5.1.3.7). Catalysed by UDP-N-acetylglucosamine/UDP-N-acetyl-alpha-D-glucosaminouronate 4-epimerase: DZC78_08700.
4) UDP-N-acetyl-D-galactosamine => UDP-N-acetyl-D-galactosaminuronic acid. UDP-N-acetyl-D-galactosamine + 2 NAD+ + H2O <=> UDP-N-acetyl-D-galactosaminuronic acid + 2 NADH + 2 H+ (R06894, EC 1.1.1.-). Catalysed by UDP-N-acetyl-D-glucosamine/UDP-N-acetyl-D-galactosamine dehydrogenase: DZC78_08705.

Reaction sequence 4:
1) D-Fructose 6-phosphate <=> D-Mannose 6-phosphate. D-Mannose 6-phosphate <=> D-Fructose 6-phosphate (R00772, EC 5.3.1.8). Catalysed by mannose-6-phosphate isomerase: DZC78_08465, DZC78_13820.
2) D-Mannose 6-phosphate <=> D-Mannose 1-phosphate (R01818, EC 5.4.2.8). Catalysed by phosphomannomutase: glmM (DZC78_04520).
3) D-Mannose 1-phosphate => GDP-mannose. GTP + D-Mannose 1-phosphate <=> Diphosphate + GDP-mannose (R00885, EC 2.7.7.13). Catalysed by mannose-1-phosphate guanylyltransferase: DZC78_07175.

Reaction sequence 5:
1) GDP-mannose => GDP-4-dehydro-6-deoxy-D-mannose. GDP-mannose <=> GDP-4-dehydro-6-deoxy-D-mannose + H2O (R00888, EC 4.2.1.47). Catalysed by GDPmannose 4,6-dehydratase: gmd (DZC78_10405).
2) GDP-4-dehydro-6-deoxy-D-mannose => GDP-L-fucose. GDP-L-fucose + NADP+ <=> GDP-4-dehydro-6-deoxy-D-mannose + NADPH + H+ (R05692, EC 1.1.1.271). Catalysed by GDP-L-fucose synthase: DZC78_10415.

Reaction sequence 6:
1) UDP-glucose => UDP-glucuronate. UDP-glucose + H2O + 2 NAD+ <=> UDP-glucuronate + 2 NADH + 2 H+ (R00286, EC 1.1.1.22). Catalysed by UDPglucose 6-dehydrogenase: DZC78_08710, DZC78_10500.
2) UDP-glucuronate <=> UDP-D-galacturonate (R01385, EC 5.1.3.6). Catalysed by UDP-glucuronate 4-epimerase: DZC78_05520.

Reaction sequence 7 (genes listed for only part of it):
1) D-Fructose 6-phosphate => D-Glucosamine 6-phosphate. L-Glutamine + D-Fructose 6-phosphate <=> L-Glutamate + D-Glucosamine 6-phosphate (R00768, EC 2.6.1.16). Catalysed by glutamine---fructose-6-phosphate transaminase (isomerizing): glmS (DZC78_09090).
2) D-Glucosamine 6-phosphate => alpha-D-Glucosamine 1-phosphate. Reaction R02060. No gene is listed for this step.
3) alpha-D-Glucosamine 1-phosphate => N-Acetyl-alpha-D-glucosamine 1-phosphate. Reaction R05332. No gene is listed for this step.
4) N-Acetyl-alpha-D-glucosamine 1-phosphate => UDP-N-acetyl-alpha-D-glucosamine. Reaction R00416. No gene is listed for this step.
5) UDP-N-acetyl-alpha-D-glucosamine => UDP-N-acetyl-3-(1-carboxyvinyl)-D-glucosamine. Phosphoenolpyruvate + UDP-N-acetyl-alpha-D-glucosamine <=> UDP-N-acetyl-3-(1-carboxyvinyl)-D-glucosamine + Orthophosphate (R00660, EC 2.5.1.7). Catalysed by UDP-N-acetylglucosamine 1-carboxyvinyltransferase: murA (DZC78_15605).
6) UDP-N-acetyl-3-(1-carboxyvinyl)-D-glucosamine => UDP-N-acetylmuramate. UDP-N-acetylmuramate + NAD+ <=> UDP-N-acetyl-3-(1-carboxyvinyl)-D-glucosamine + NADH + H+ (R03191, EC 1.3.1.98). Catalysed by UDP-N-acetylmuramate dehydrogenase: DZC78_13510. Alternatively: UDP-N-acetylmuramate + NADP+ <=> UDP-N-acetyl-3-(1-carboxyvinyl)-D-glucosamine + NADPH + H+ (R03192, EC 1.3.1.98). Catalysed by UDP-N-acetylmuramate dehydrogenase: DZC78_13510.

Reaction sequence 8 (genes listed for only part of it):
1) UDP-N-acetyl-alpha-D-glucosamine => N-Acetyl-D-mannosamine. UDP-N-acetyl-alpha-D-glucosamine + H2O <=> N-Acetyl-D-mannosamine + UDP (R00414, EC 3.2.1.183). Catalysed by UDP-N-acetylglucosamine 2-epimerase (hydrolysing): neuC (DZC78_14810).
2) N-Acetyl-D-mannosamine => N-Acetylneuraminate. N-Acetylneuraminate + Orthophosphate <=> N-Acetyl-D-mannosamine + Phosphoenolpyruvate + H2O (R01804, EC 2.5.1.56). Catalysed by N-acetylneuraminate synthase: DZC78_14805.
3) N-Acetylneuraminate <=> CMP-N-acetylneuraminate. Reaction R01117. No gene is listed for this step.

Further reactions:
- N-Acetyl-D-mannosamine 6-phosphate => N-Acetylneuraminate 9-phosphate. N-Acetylneuraminate 9-phosphate + Orthophosphate <=> N-Acetyl-D-mannosamine 6-phosphate + Phosphoenolpyruvate + H2O (R04435, EC 2.5.1.56). Catalysed by N-acetylneuraminate synthase: DZC78_14805.
- UDP-2-acetamido-2-deoxy-alpha-D-ribo-hex-3-uluronate => UDP-2-acetamido-3-amino-2,3-dideoxy-alpha-D-glucuronate. UDP-2-acetamido-2-deoxy-alpha-D-ribo-hex-3-uluronate + L-Glutamate <=> UDP-2-acetamido-3-amino-2,3-dideoxy-alpha-D-glucuronate + 2-Oxoglutarate (R10141, EC 2.6.1.98). Catalysed by UDP-2-acetamido-2-deoxy-ribo-hexuluronate aminotransferase: DZC78_07775.
- 1,6-Anhydro-N-acetyl-beta-muramate => N-Acetylmuramic acid 6-phosphate. ATP + 1,6-Anhydro-N-acetyl-beta-muramate + H2O <=> ADP + N-Acetylmuramic acid 6-phosphate (R12755, EC 2.7.1.170). Catalysed by anhydro-N-acetylmuramic acid kinase: DZC78_07350.
- alpha-D-Glucose 6-phosphate => D-Glucose 1-phosphate. D-Glucose 1-phosphate <=> alpha-D-Glucose 6-phosphate (R00959, EC 5.4.2.2). Catalysed by phosphoglucomutase: DZC78_05170.
- GDP-4-dehydro-6-deoxy-D-mannose => GDP-4-dehydro-3,6-dideoxy-alpha-D-mannose. GDP-4-dehydro-6-deoxy-D-mannose + L-Glutamate <=> GDP-4-dehydro-3,6-dideoxy-alpha-D-mannose + 2-Oxoglutarate + Ammonia (R11409, EC 4.2.1.168). Catalysed by GDP-4-dehydro-6-deoxy-alpha-D-mannose 3-dehydratase: DZC78_10410.
- UDP-glucose <=> UDP-alpha-D-galactose (R00291, EC 5.1.3.2). Catalysed by UDP-glucose 4-epimerase: galE (DZC78_07770).
- D-Glucose 1-phosphate => ADP-glucose. ATP + D-Glucose 1-phosphate <=> Diphosphate + ADP-glucose (R00948, EC 2.7.7.27). Catalysed by glucose-1-phosphate adenylyltransferase: DZC78_03305.
- alpha-D-Glucose 6-phosphate <=> D-Fructose 6-phosphate (R13199, EC 5.3.1.9). Catalysed by glucose-6-phosphate isomerase: DZC78_08970.
- D-Fructose => D-Fructose 6-phosphate. ATP + D-Fructose <=> ADP + D-Fructose 6-phosphate (R00760, EC 2.7.1.4). Catalysed by fructokinase: DZC78_01945, DZC78_08165.

Name of this pathway: Biosynthesis of nucleotide sugars - Olleya aquimaris
KEGG pathway oaq01250
Class: Pathway map

Modules complete in this genome:
- CMP-KDO biosynthesis, ribulose-5P => CMP-KDO (M00063)
- dTDP-L-Rha biosynthesis, Glc-1P => dTDP-L-Rha (M00793)
- GDP-L-Fuc biosynthesis, GDP-Man => GDP-L-Fuc (M01016)
- UDP-GalNAcA biosynthesis, UDP-GlcNAc => UDP-GalNAcA (M01036)
- UDP-GlcA/GalA biosynthesis, UDP-Glc => UDP-GlcA => UDP-GalA (M00999)
- GDP-Man biosynthesis, Fru-6P => GDP-Man (M01000)
